Nostoc-punctiforme (paromita98/RECONSTRUCTION-OF-GENOME-SCALE-METABOLIC-MODEL): xanthohumol biosynthesis
Organism: Nostoc punctiforme
6 reactions and 1 gene.

reaction | equation | compartment | EC | gene rule | PMID
4-Coumarate:CoA ligase (AMP-forming) | ATP + CoA + 4-Coumarate -> PPi + H+ + AMP + 4-Coumaroyl-CoA | cytosol | 6.2.1.12 | - | -
Caffeate:CoA ligase (AMP-forming) | ATP + CoA + Caffeate -> PPi + H+ + AMP + Caffeoyl-CoA | cytosol | 6.2.1.12 | - | -
Ferulate:CoA ligase (AMP-forming) | ATP + CoA + Ferulate -> PPi + H+ + AMP + Feruloyl-CoA | cytosol | 6.2.1.34 | NC_010628_1_2510870_2509419 | -
Sinapate:CoA ligase (AMP-forming) | ATP + CoA + Sinapate -> PPi + H+ + AMP + Sinapoyl-CoA | cytosol | 6.2.1.12 | - | -
trans-Cinnamate:CoA ligase (AMP-forming) | ATP + CoA + (E)-Cinnamate -> PPi + H+ + AMP + Cinnamoyl-CoA | cytosol | 6.2.1.12 | - | -
4-coumarate:CoA ligase (AMP-forming) | ATP + CoA + 5-Hydroxyferulate -> PPi + AMP + 5-Hydroxyferuloyl-CoA | cytosol | 6.2.1.12 | - | -